AGORA2 Staphylococcus aureus M1466: Aminosugar metabolism
Organism: Staphylococcus aureus M1466
13 reactions and 16 genes.

1. N-Acetylneuraminate lyase, EC 4.1.3.3
   N-acetylneuraminate => N-acetyl-D-mannosamine + Pyruvate  (cytosol)
   Genes: I896_RS05485

2. N-Acetyl-D-Mannosamine Kinase, EC 2.7.1.60
   N-acetyl-D-mannosamine + ATP => N-acetyl-D-mannosamine 6-phosphate(2-) + ADP + H+  (cytosol)
   Genes: I896_RS05490

3. N-acetylmannosamine 6-phosphate epimerase, EC 5.1.3.9
   N-acetyl-D-mannosamine 6-phosphate(2-) <=> N-acetyl-D-glucosamine 6-phosphate(2-)  (cytosol)
   Genes: I896_RS05500

4. N-Acetylglucosamine-6-Phosphate Deacetylase, EC 3.5.1.25
   N-acetyl-D-glucosamine 6-phosphate(2-) + H2O => Acetate + D-Glucosamine 6-phosphate  (cytosol)
   Genes: I896_RS11685

5. Glucosamine-6-Phosphate Deaminase, EC 3.5.99.6
   D-Glucosamine 6-phosphate + H2O => D-Fructose 6-phosphate + Ammonium  (cytosol)
   Genes: I896_RS11035

6. Glutamine-Fructose-6-Phosphate Transaminase, EC 2.6.1.16
   D-Fructose 6-phosphate + L-glutamine => D-Glucosamine 6-phosphate + L-glutamate  (cytosol)
   Genes: 1303787.3.2197.peg

7. UDP-N-acetyl-D-glucosamine 2-epimerase (Hydrolysis), EC 3.2.1.183, 5.1.3.14, 5.1.3.7
   H2O + UDP-N-acetyl-alpha-D-glucosamine(2-) <=> N-acetyl-D-mannosamine + H+ + UDP  (cytosol)
   Genes: I896_RS04710 or I896_RS04755 or I896_RS07075

8. UDP-N-Acetylglucosamine Diphosphorylase, EC 2.7.7.23
   N-Acetyl-D-glucosamine 1-phosphate + H+ + UTP => Diphosphate + UDP-N-acetyl-alpha-D-glucosamine(2-)  (cytosol)
   Genes: 1303787.3.442_5_4.peg

9. UDP-N-acetylglucosamine 2-epimerase, EC 5.1.3.14
   UDP-N-acetyl-alpha-D-glucosamine(2-) <=> UDP-N-acetyl-D-mannosamine  (cytosol)
   Genes: I896_RS04710 or I896_RS04755 or I896_RS07075

10. beta-1,4-N-acetylmannosaminyltransferase, EC 2.4.1.187
   UDP-N-acetyl-D-mannosamine + Undecaprenyl diphospho N-acetyl-glucosamine <=> N-Acetyl-beta-D-mannosaminyl-1,4-N-acetyl-D- glucosaminyldiphosphoundecaprenol + H+ + UDP  (cytosol)
   Genes: I896_RS11360

11. UDP-N-acetyl-D-mannosamine oxidoreductase, EC 1.1.1.336
   H2O + 2 NAD+ + UDP-N-acetyl-D-mannosamine => 3 H+ + 2 NADH + UDP-N-acetyl-D-mannosaminouronate  (cytosol)
   Genes: I896_RS04750

12. UDP-N-Acetylglucosamine 4-Epimerase, EC 5.1.3.7
   UDP-N-acetyl-alpha-D-glucosamine(2-) <=> UDP-N-acetyl-D-galactosamine(2-)  (cytosol)
   Genes: I896_RS04745 or I896_RS04570

13. UDP-N-acetylglucosamine 1-carboxyvinyltransferase (EC 2.5.1.7)
   Phosphoenolpyruvate + UDP-N-acetyl-alpha-D-glucosamine(2-) <=> phosphate + UDP-N-acetyl-3-O-(1-carboxyvinyl)-D-glucosamine  (cytosol)
   Genes: I896_RS07020 or I896_RS07140

Genes: I896_RS05485, I896_RS11685, I896_RS05500, I896_RS05490, I896_RS11035, 1303787.3.2197.peg, I896_RS11360, I896_RS04750, I896_RS04710, I896_RS04755, I896_RS07075, I896_RS04745, I896_RS04570, I896_RS07020, I896_RS07140, 1303787.3.442_5_4.peg